One subsystem of SRR9220414.asm1 (Gibbons-Lab/2021_microbiome_course_data), a genome-scale metabolic model of an organism or community that the file does not name: 4 reactions and 11 genes.
The model file names no subsystems; reactions are grouped by the subsystem or pathway that their identifiers have in BiGG, VMH, KEGG or MetaCyc, so a group may be only a fragment of its pathway.

1. Methylglyoxal synthase, EC 4.2.3.3
   Dihydroxyacetone phosphate => Methylglyoxal + Phosphate  (cytosol)
   Genes: k141_16_49 or k141_38_18 (can also be spontaneous)
   Rhea 17937, 17938; KEGG R01016; MetaNetX MNXR101551

2. Aldose reductase (methylglyoxal), EC 1.1.1.-
   H+ + Methylglyoxal + NADPH => Acetol cytosol + NADP+  (cytosol)
   Genes: k141_1_139 or k141_1_174 or k141_25_1 or k141_41_1 or k141_60_2 or k141_67_18 or k141_68_119
   Rhea 27986, 27987; KEGG R02528; MetaNetX MNXR95788

3. D-Lactaldehyde:NAD+ 1-oxidoreductase, EC 1.1.1.78, 1.1.1.79
   H+ + Methylglyoxal + NADH => D-Lactaldehyde + NAD+  (cytosol)
   Genes: k141_41_1 or k141_58_15 or k141_68_119
   Rhea 24528, 24529; KEGG R02527; MetaNetX MNXR101008

4. Lacaldehyde reductase (R-propane-1,2-diol forming), EC 1.1.1.77
   H+ + D-Lactaldehyde + NADH <=> (R)-Propane-1,2-diol + NAD+  (cytosol)
   Genes: k141_16_10 or k141_41_1
   Rhea 23872, 23873; KEGG R03080; MetaNetX MNXR95713

Subsystem: Methylglyoxal Metabolism